AGORA2 Bacillus cereus BAG2O 1: Tryptophan metabolism
Organism: Bacillus cereus BAG2O 1
21 reactions and 46 genes.

1. Acetyl Coenzyme A C-Acetyltransferase, EC 2.3.1.9
   2 Acetyl-CoA <-> Acetoacetyl-CoA + CoA  (cytosol)
   Genes: ICO_RS25715 or (ICO_RS19235 or ICO_RS24120 or ICO_RS17145) or (WP_000552075.1 or ICO_RS19235 or WP_016080664.1 or WP_001206331.1 or WP_016079636.1 or ICO_RS24120 or ICO_RS17145)

2. 2-Aminomuconate Reductase, EC 1.5.1.-
   2-aminomuconate(2-) + H2O + H+ + NADPH -> 2-oxoadipate(2-) + NADP+ + Ammonium  (cytosol)
   Genes: WP_000259556.1

3. anthranilate synthase, EC 4.1.3.27
   chorismate + L-glutamine -> anthranilate + L-glutamate + H+ + Pyruvate  (cytosol)
   Genes: 1053176.3.1095_1.peg or 1053176.3.1096_2.peg

4. anthranilate phosphoribosyltransferase, EC 2.4.2.18
   anthranilate + 5-Phospho-alpha-D-ribose 1-diphosphate -> Diphosphate + N-(5-Phospho-D-ribosyl)anthranilate  (cytosol)
   Genes: 1053176.3.1097_5.peg

5. phosphoribosylanthranilate isomerase, EC 5.3.1.24
   N-(5-Phospho-D-ribosyl)anthranilate <-> 1-(2-Carboxyphenylamino)-1-deoxy-D-ribulose 5-phosphate  (cytosol)
   Genes: 1053176.3.1099_6.peg

6. indole-3-glycerol-phosphate synthase, EC 4.1.1.48
   1-(2-Carboxyphenylamino)-1-deoxy-D-ribulose 5-phosphate + H+ -> C-(3-Indolyl)-glycerol 3-phosphate + CO2 + H2O  (cytosol)
   Genes: 1053176.3.1098_9.peg

7. tryptophan synthase (indoleglycerol phosphate), EC 4.2.1.20
   C-(3-Indolyl)-glycerol 3-phosphate + L-serine -> Glyceraldehyde 3-phosphate + H2O + L-tryptophan  (cytosol)
   Genes: 1053176.3.1100_11.peg or 1053176.3.1101_10.peg

8. (1S,2R)-1-C-(indol-3-yl)glycerol 3-phosphate, EC 4.2.1.20
   C-(3-Indolyl)-glycerol 3-phosphate <-> Glyceraldehyde 3-phosphate + Indole  (cytosol)
   Genes: (ICO_RS05600 and ICO_RS05595) or ICO_RS21445

9. tryptophan synthase (indole), EC 4.2.1.122, 4.2.1.20
   Indole + L-serine -> H2O + L-tryptophan  (cytosol)
   Genes: (ICO_RS05600 and ICO_RS05595) or ICO_RS21445

10. Tryptophan 2-monooxygenase, EC 1.13.12.3
   O2 + L-tryptophan -> CO2 + H2O + Indole-3-acetamide  (cytosol)
   Genes: ICO_RS09125 or ICO_RS08675

11. L-Tryptophan:Oxygen 2, 3-Oxidoreductase (Decyclizing), EC 1.13.11.11, 1.13.11.52
   O2 + L-tryptophan -> N-formyl-L-kynurenine  (cytosol)
   Genes: (ICO_RS12995 or WP_016081331.1) or (ICO_RS12995 or WP_016081331.1)

12. N-Formyl-L-Kynurenine Amidohydrolase, EC 3.5.1.9
   N-formyl-L-kynurenine + H2O -> L-kynurenine + Formate + H+  (cytosol)
   Genes: ICO_RS13000 or WP_016081330.1

13. Kynurenine 3-Monooxygenase, EC 1.14.13.9
   L-kynurenine + H+ + NADPH + O2 -> H2O + 3-hydroxy-L-kynurenine + NADP+  (cytosol)
   Genes: ICO_RS12905

14. 3-Hydroxy-L-Kynurenine Hydrolase, EC 3.7.1.3
   H2O + 3-hydroxy-L-kynurenine -> 3-hydroxyanthranilate + L-alanine  (cytosol)
   Genes: ICO_RS13005 or WP_016081329.1

15. Catalase, EC 1.11.1.6
   2 3-hydroxyanthranilate + 4 O2 -> Cinnavalininate + 2 Hydrogen peroxide + 4 H+ + 2 superoxide  (cytosol)
   Genes: WP_016081126.1 or ICO_RS22960 or ICO_RS14285 or WP_016082491.1 or ICO_RS05165

16. anthranilate synthase 2, EC 4.1.3.27
   chorismate + Ammonium -> anthranilate + H2O + H+ + Pyruvate  (cytosol)
   Genes: (ICO_RS05570 and ICO_RS05575) or (ICO_RS10780 or WP_016081728.1)

17. 5-(2-Formylethyl)-4,6-dihydroxypicolinate: NADP+ Oxidoreductase
   5-(beta-Formylethyl)-4,6-dihydroxypicolinate + H2O + NADP+ <-> 5-(beta-Carboxyethyl)-4,6-dihydroxypicolinate + 2 H+ + NADPH  (cytosol)
   Genes: WP_016080543.1 or WP_016081670.1 or ICO_RS18040 or ICO_RS11135

18. 5-(2-Formylethyl)-4,6-dihydroxypicolinate: NAD+ Oxidoreductase
   5-(beta-Formylethyl)-4,6-dihydroxypicolinate + H2O + NAD+ <-> 5-(beta-Carboxyethyl)-4,6-dihydroxypicolinate + 2 H+ + NADH  (cytosol)
   Genes: ICO_RS11135 or WP_016080543.1 or WP_016081670.1 or ICO_RS18040

19. 3-Hydroxy-L-glutamate 1-carboxy-lyase
   3-Hydroxy-L-glutamate + H+ <-> 4-Amino-3-hydroxybutanoate + CO2  (cytosol)
   Genes: WP_016081650.1 or ICO_RS04490

20. Picolinic Acid Decarboxylase, EC 4.1.1.45
   cis,cis-2-amino-3-(3-oxoprop-1-enyl)but-2-enedioate + H+ -> 2-aminomuconate 6-semialdehyde(1-) + CO2  (cytosol)
   Genes: WP_016079985.1

21. serotonin O-methyltransferase
   5-Methyltetrahydrofolate + Serotonin <-> 5-Methoxytryptamine + H+ + 5,6,7,8-Tetrahydrofolate  (cytosol)
   Genes: WP_016082457.1 or ICO_RS05435